# Cardiolipin Biosynthesis CL(22:5(4Z,7Z,10Z,13Z,16Z)/18:0/22:5(4Z,7Z,10Z,13Z,16Z)/20:2(11Z,14Z)) (SMP0239028)

Organism: Homo sapiens
Category: Metabolite Pathway / Metabolic

## Summary
Cardiolipin (CL) is an important component of the inner mitochondrial membrane where it constitutes about 20% of the total lipid composition. It is essential for the optimal function of numerous enzymes that are involved in mitochondrial energy metabolism (Wikipedia). Cardiolipin biosynthesis occurs mainly in the mitochondria, but there also exists an alternative synthesis route for CDP-diacylglycerol that takes place in the endoplasmic reticulum. This second route may supplement this pathway. All membrane-localized enzymes are coloured dark green in the image. First, dihydroxyacetone phosphate (or glycerone phosphate) from glycolysis is used by the cytosolic enzyme glycerol-3-phosphate dehydrogenase [NAD(+)] to synthesize sn-glycerol 3-phosphate. Second, the mitochondrial outer membrane enzyme glycerol-3-phosphate acyltransferase esterifies an acyl-group to the sn-1 position of sn-glycerol 3-phosphate to form 1-acyl-sn-glycerol 3-phosphate (lysophosphatidic acid or LPA). Third, the enzyme 1-acyl-sn-glycerol-3-phosphate acyltransferase converts LPA into phosphatidic acid (PA or 1,2-diacyl-sn-glycerol 3-phosphate) by esterifying an acyl-group to the sn-2 position of the glycerol backbone. PA is then transferred to the inner mitochondrial membrane to continue cardiolipin synthesis. Fourth, magnesium-dependent phosphatidate cytidylyltransferase catalyzes the conversion of PA into CDP-diacylglycerol. Fifth, CDP-diacylglycerol--glycerol-3-phosphate 3-phosphatidyltransferase synthesizes phosphatidylglycerophosphate (PGP). Sixth, phosphatidylglycerophosphatase and protein-tyrosine phosphatase dephosphorylates PGP to form phosphatidylglycerol (PG). Last, cardiolipin synthase catalyzes the synthesis of cardiolipin by transferring a phosphatidyl group from a second CDP-diacylglycerol to PG. It requires a divalent metal cation cofactor.

## Reactions among these elements
1. Dihydroxyacetone phosphate + NADH => Glycerol 3-phosphate + NAD; enzyme: Glycerol-3-phosphate dehydrogenase [NAD(+)], cytoplasmic (GPD1)
2. Osbondoyl-CoA + Glycerol 3-phosphate => Coenzyme A + LysoPA(22:5(4Z,7Z,10Z,13Z,16Z)/0:0); enzyme: Glycerol-3-phosphate acyltransferase (GPAM)
3. LysoPA(22:5(4Z,7Z,10Z,13Z,16Z)/0:0) + Stearoyl-CoA => PA(22:5(4Z,7Z,10Z,13Z,16Z)/18:0) + Coenzyme A; enzyme: 1-Acyl-sn-glycerol-3-phosphate acyltransferase epsilon (AGPAT5)
4. Cytidine triphosphate + PA(22:5(4Z,7Z,10Z,13Z,16Z)/18:0) => Pyrophosphate + CDP-DG(22:5(4Z,7Z,10Z,13Z,16Z)/18:0); enzyme: Phosphatidate cytidylyltransferase 2 (CDS2)
5. CDP-DG(22:5(4Z,7Z,10Z,13Z,16Z)/18:0) + Glycerol 3-phosphate => PGP(22:5(4Z,7Z,10Z,13Z,16Z)/18:0) + Cytidine monophosphate; enzyme: CDP-diacylglycerol--glycerol-3-phosphate 3-phosphatidyltransferase, mitochondrial (PGS1)

## Proteins
Glycerol-3-phosphate dehydrogenase [NAD(+)], cytoplasmic (GPD1, P21695); 1-Acyl-sn-glycerol-3-phosphate acyltransferase epsilon (AGPAT5, Q9NUQ2); Phosphatidate cytidylyltransferase 2 (CDS2, O95674); CDP-diacylglycerol--glycerol-3-phosphate 3-phosphatidyltransferase, mitochondrial (PGS1, Q32NB8); Phosphatidylglycerophosphatase and protein-tyrosine phosphatase 1 (PTPMT1, Q8WUK0); Cardiolipin synthase (CRLS1, Q9UJA2); Glycerol-3-phosphate acyltransferase

## Genes in the diagram
GPAM

## Metabolites
CDP-DG(22:5(4Z,7Z,10Z,13Z,16Z)/18:0); Coenzyme A; Cytidine monophosphate; Cytidine triphosphate; Dihydroxyacetone phosphate; Glycerol 3-phosphate; Hydrogen Ion; LysoPA(22:5(4Z,7Z,10Z,13Z,16Z)/0:0); NAD; NADH; Osbondoyl-CoA; PA(22:5(4Z,7Z,10Z,13Z,16Z)/18:0); PG(16:0/16:0); PGP(22:5(4Z,7Z,10Z,13Z,16Z)/18:0); Phosphate; Pyrophosphate; Stearoyl-CoA; Water

## References
PMID 16678169, PMID 21173190, PMID 22409430, PMID 18238778, PMID 16460752, PMID 24549054, PMID 7772607, PMID 14702039, PMID 17974005